One subsystem of Path2Models BMID000000142630, a genome-scale metabolic model of Bacillus subtilis subsp. natto (strain BEST195): 29 reactions and 21 genes.
The model assigns no subsystems; reactions are grouped by the KEGG pathway of their KEGG reaction, so a group may be only a fragment of its pathway. Arrows are two-way because the pipeline did not curate directions.

reaction | equation | compartment | EC | gene rule | PMID
L-serine hydro-lyase [adding 1-C-(indol-3-yl)glycerol 3-phosphate; L-tryptophan and glyceraldehyde-3-phosphate-forming] | H2O + D-glyceraldehyde 3-phosphate + L-tryptophan zwitterion ⇌ L-serine + (1S,2R)-1-C-(indol-3-yl)glycerol 3-phosphate(2-) | intracellular | 4.2.1.20 | BSNT_03365 or BSNT_03366 | -
(1S,2R)-1-C-(indol-3-yl)glycerol 3-phosphate D-glyceraldehyde-3-phosphate-lyase | indole + D-glyceraldehyde 3-phosphate ⇌ (1S,2R)-1-C-(indol-3-yl)glycerol 3-phosphate(2-) | intracellular | 4.1.2.8, 4.2.1.20 | BSNT_03365 | -
1-(2-Carboxyphenylamino)-1-deoxy-D-ribulose-5-phosphate carboxy-lyase(cyclizing) | H(+) + 1-(2-carboxylatophenylamino)-1-deoxy-D-ribulose 5-phosphate(3-) ⇌ CO(2) + H2O + (1S,2R)-1-C-(indol-3-yl)glycerol 3-phosphate(2-) | intracellular | 4.1.1.48 | BSNT_03369 | -
prephenate hydro-lyase (decarboxylating; phenylpyruvate-forming) | H(+) + prephenate ⇌ CO(2) + H2O + keto-phenylpyruvate | intracellular | 1.3.1.12, 4.2.1.51, 4.2.1.91 | BSNT_04052 | -
L-arogenate hydro-lyase (decarboxylating; L-phenylalanine-forming) | H(+) + L-arogenate(1-) ⇌ CO(2) + H2O + L-phenylalanine | intracellular | 4.2.1.51, 4.2.1.91 | BSNT_04052 | -
Prephenate:NAD+ oxidoreductase(decarboxylating) | prephenate + NAD(+) ⇌ NADH(2-) + CO(2) + 3-(4-hydroxyphenyl)pyruvate | intracellular | 1.3.1.12, 1.3.1.43, 1.3.1.52 | BSNT_03363 | -
L-tyrosine:2-oxoglutarate aminotransferase | 2-oxoglutarate + L-tyrosine zwitterion ⇌ 3-(4-hydroxyphenyl)pyruvate + L-glutamate | intracellular | 2.6.1.1, 2.6.1.5, 2.6.1.57, 2.6.1.9 | BSNT_01644 or BSNT_03334 or BSNT_03364 | -
Prephenate:NADP+ oxidoreductase(decarboxylating) | CO(2) + 3-(4-hydroxyphenyl)pyruvate + NADPH ⇌ NADP(+) + prephenate | intracellular | 1.3.1.13, 1.3.1.43 | BSNT_03363 | -
Shikimate:NADP+ 3-oxidoreductase | H(+) + NADPH + 3-Dehydroshikimate ⇌ NADP(+) + shikimate | intracellular | 1.1.1.25, 1.1.1.282 | BSNT_03818 | -
ATP:shikimate 3-phosphotransferase | H(+) + 3-phosphoshikimate + ADP ⇌ ATP + shikimate | intracellular | 2.7.1.71 | BSNT_00558 | -
Shikimate:pyrroloquinoline-quinone 3-oxidoreductase | 3-Dehydroshikimate + pyrroloquinoline quinol(3-) ⇌ pyrroloquinoline quinone + shikimate | intracellular | 1.1.5.8, 1.1.99.25 | BSNT_03818 | -
shikimate:NAD+ 3-oxidoreductase | H(+) + NADH(2-) + 3-Dehydroshikimate ⇌ shikimate + NAD(+) | intracellular | 1.1.1.-, 1.1.1.25, 1.1.1.282 | BSNT_03818 | -
L-phenylalanine:NAD+ oxidoreductase (deaminating) | H2O + NAD(+) + L-phenylalanine ⇌ H(+) + NADH(2-) + NH4(+) + keto-phenylpyruvate | intracellular | 1.4.1.20, 1.4.1.9 | BSNT_01644 or BSNT_03334 or BSNT_03364 | -
chorismate pyruvate-lyase (amino-accepting; anthranilate-forming) | H(+) + anthranilate + H2O + pyruvate ⇌ NH4(+) + chorismate(2-) | intracellular | 4.1.3.27 | BSNT_03372 | -
5-O-(1-Carboxyvinyl)-3-phosphoshikimate phosphate-lyase (chorismate-forming) | chorismate(2-) + phosphate ⇌ 5-O-(1-carboxylatovinyl)-3-phosphonatoshikimate | intracellular | 4.2.3.5 | BSNT_03376 | -
Phosphoenolpyruvate:3-phosphoshikimate 5-O-(1-carboxyvinyl)-transferase | 3-phosphoshikimate + phosphoenolpyruvate ⇌ 5-O-(1-carboxylatovinyl)-3-phosphonatoshikimate + phosphate | intracellular | 2.5.1.19 | BSNT_03362 | -
Chorismate pyruvate-lyase (amino-accepting) | H(+) + anthranilate + pyruvate + L-glutamate ⇌ chorismate(2-) + L-glutamine zwitterion | intracellular | 4.1.3.27 | BSNT_03372 | -
Chorismate pyruvatemutase | chorismate(2-) ⇌ prephenate | intracellular | 5.4.99.5 | BSNT_03374 or BSNT_04053 or BSNT_04332 | -
L-Phenylalanine:oxygen oxidoreductase (deaminating) | H2O + dioxygen + L-phenylalanine ⇌ NH4(+) + keto-phenylpyruvate + hydrogen peroxide | intracellular | 1.4.3.2 | BSNT_01644 or BSNT_03334 or BSNT_03364 | -
L-Tyrosine:oxygen oxidoreductase (deaminating) | H(+) + H2O + dioxygen + L-tyrosine zwitterion ⇌ H(+) + NH4(+) + 3-(4-hydroxyphenyl)pyruvate + hydrogen peroxide | intracellular | 1.4.3.2 | BSNT_01644 or BSNT_03334 or BSNT_03364 | -
L-tyrosine:pyruvate aminotransferase | pyruvate + L-tyrosine zwitterion ⇌ 3-(4-hydroxyphenyl)pyruvate + L-alanine zwitterion | intracellular | 2.6.1.58 | BSNT_01644 or BSNT_03334 or BSNT_03364 | -
L-phenylalanine:pyruvate aminotransferase | pyruvate + L-phenylalanine ⇌ keto-phenylpyruvate + L-alanine zwitterion | intracellular | 2.6.1.58 | BSNT_01644 or BSNT_03334 or BSNT_03364 | -
L-Phenylalanine:2-oxoglutarate aminotransferase | 2-oxoglutarate + L-phenylalanine ⇌ keto-phenylpyruvate + L-glutamate | intracellular | 2.6.1.1, 2.6.1.24, 2.6.1.42, 2.6.1.5, 2.6.1.57, 2.6.1.58, 2.6.1.60, 2.6.1.7, 2.6.1.9 | BSNT_03364 or BSNT_01644 or BSNT_03334 | -
L-serine hydro-lyase (adding indole; L-tryptophan-forming) | H2O + L-tryptophan zwitterion ⇌ indole + L-serine | intracellular | 4.2.1.122, 4.2.1.20 | BSNT_03366 or BSNT_03365 | -
Phosphoenolpyruvate:D-erythrose-4-phosphate C-(1-carboxyvinyl)transferase (phosphate hydrolysing, 2-carboxy-2-oxoethyl-forming) | H2O + D-erythrose 4-phosphate(2-) + phosphoenolpyruvate ⇌ 7-phospho-2-dehydro-3-deoxy-D-arabino-heptonate + phosphate | intracellular | 2.5.1.54, 4.1.2.15 | BSNT_04332 | -
2-Dehydro-3-deoxy-D-arabino-heptonate 7-phosphate phosphate-lyase (cyclyzing) | (-)-3-dehydroquinate + phosphate ⇌ 7-phospho-2-dehydro-3-deoxy-D-arabino-heptonate | intracellular | 4.2.3.4, 4.6.1.3 | BSNT_03375 | -
N-(5-Phospho-D-ribosyl)anthranilate:pyrophosphate phosphoribosyl-transferase | anthranilate + 5-phosphoribosyl diphosphate ⇌ diphosphate(3-) + N-(5-phosphonato-beta-D-ribosyl)anthranilate | intracellular | 2.4.2.18 | BSNT_03370 | -
N-(5-Phospho-beta-D-ribosyl)anthranilate ketol-isomerase | N-(5-phosphonato-beta-D-ribosyl)anthranilate ⇌ 1-(2-carboxylatophenylamino)-1-deoxy-D-ribulose 5-phosphate(3-) | intracellular | 5.3.1.24 | BSNT_03368 | -
3-Dehydroquinate hydro-lyase | H2O + 3-Dehydroshikimate ⇌ (-)-3-dehydroquinate | intracellular | 4.2.1.10 | BSNT_03434 or BSNT_03652 | -

Subsystem: Phenylalanine, tyrosine and tryptophan biosynthesis